spermine and spermidine degradation I in an organism or community that the file does not name
Subsystem of filtered-Reactions.tbl (DriesClose/Validation-PaRMMoSaHN), a genome-scale metabolic model of an organism or community that the file does not name. It holds 5 reactions and 1 gene.

1. acetyl-CoA:putrescine N-acetyltransferase, EC 2.3.1.57
   Acetyl-CoA + Putrescine => H+ + CoA + N-Acetylputrescine  (cytosol)
   Genes: KDHFCO_04605

2. Spermidine acetyltransferase, EC 2.3.1.57
   Acetyl-CoA + Spermidine => H+ + CoA + N1-Acetylspermidine  (cytosol)
   Genes: KDHFCO_04605

3. Spermidine acetyltransferase (N8), EC 2.3.1.57
   Acetyl-CoA + Spermidine => H+ + CoA + N8-Acetylspermidine  (cytosol)
   Genes: KDHFCO_04605

4. diamine transaminase, EC 2.3.1.57
   Acetyl-CoA + Spermine => H+ + CoA + N1-Acetylspermine  (cytosol)
   Genes: KDHFCO_04605

5. Spermidine acetyltransferase (spermine), EC 2.3.1.57
   2 Acetyl-CoA + Spermine => 2 H+ + 2 CoA + N1,N12-Diacetylspermine  (cytosol)
   Genes: KDHFCO_04605